One subsystem of Path2Models BMID000000142345, a genome-scale metabolic model of Helicobacter cinaedi (strain PAGU611): 4 reactions and 6 genes.
The model assigns no subsystems; reactions are grouped by the KEGG pathway of their KEGG reaction, so a group may be only a fragment of its pathway. Arrows are two-way because the pipeline did not curate directions.

- succinate(2-) + Ubiquinone ⇌ Ubiquinol + fumarate(2-) in the intracellular. Succinate:ubiquinone oxidoreductase (EC 1.3.5.1), encoded by HCN_RS09150 [HCN_1822] or HCN_RS09155 [HCN_1823] or HCN_RS09160 [HCN_1824].
- H(+) + CO(2) + reduced ferredoxin + acetyl-CoA(4-) ⇌ CoA + oxidized ferredoxin + pyruvate in the intracellular. pyruvate:ferredoxin 2-oxidoreductase (CoA-acetylating) (EC 1.2.7.-, 1.2.7.1), encoded by HCN_RS01940 [HCN_0381].
- H(+) + 2 pyruvate ⇌ CO(2) + 2-acetyllactate in the intracellular. pyruvate:pyruvate acetaldehydetransferase (decarboxylating) (EC 2.2.1.6, 4.1.3.18), encoded by ilvN [HCN_1726] or HCN_RS08670 [HCN_1727].
- CoA + pyruvate ⇌ acetyl-CoA(4-) + formate in the intracellular. Acetyl-CoA:formate C-acetyltransferase (EC 1.97.1.4, 2.3.1.54), encoded by HCN_RS01940 [HCN_0381].

Genes: HCN_RS01940, ilvN, HCN_RS08670, HCN_RS09150, HCN_RS09155, HCN_RS09160

Subsystem: Butanoate metabolism